flavin biosynthesis III (fungi) in an organism or community that the file does not name
Subsystem of output_pathwaytools_sf301 (PaulineGHG/aucomana), a genome-scale metabolic model of an organism or community that the file does not name. It holds 3 reactions and 4 genes.

1. 3,4 dihydroxy-2-butanone-4-phosphate synthase (DIOHBUTANONEPSYN-RXN)
   D-ribulose 5-phosphate -> H+ + formate + 1-deoxy-L-glycero-tetrulose 4-phosphate  (cytosol)
   Genes: SF3081

2. GTP cyclohydrolase II (GTP-CYCLOHYDRO-II-RXN)
   3 H2O + GTP -> 2 H+ + diphosphate + 2,5-diamino-6-(5-phospho-D-ribosylamino)pyrimidin-4(3H)-one + formate  (cytosol)
   Genes: SF1281

3. riboflavin synthase, beta chain (RIBOFLAVIN-SYN-RXN)
   H+ + 2 6,7-dimethyl-8-(1-D-ribityl)lumazine -> 5-amino-6-(D-ribitylamino)uracil + riboflavin  (cytosol)
   Genes: (SF0352) or (SF1690)